Model Exported from COBRA Toolbox (hongzhonglu/yeast_GEM_multi_omics_analysis): Glycerolipid metabolism
Organism: Saccharomyces cerevisiae S288C
147 reactions and 21 genes.

reaction | equation | compartment | EC | gene rule | PMID
r_0164: alcohol dehydrogenase (glycerol, NADP) | D-glyceraldehyde + H+ + NADPH -> glycerol + NADP(+) | cytoplasm | - | YPR1 [YDR368W] or GRE3 [YHR104W] | -
r_0354: dihydroxyacetone kinase | ATP + glycerone -> ADP + dihydroxyacetone phosphate + H+ | cytoplasm | - | DAK2 [YFL053W] or DAK1 [YML070W] | -
r_0489: glycerol-3-phosphatase | glycerol 3-phosphate + H2O -> glycerol + phosphate | cytoplasm | - | GPP2 [YER062C] or GPP1 [YIL053W] | -
r_2308: glycerol-3-phosphate acyltransferase (16:0), ER membrane | 2 H+ + palmitoyl-CoA + glycerol 3-phosphate -> CoA + 1-acyl-sn-glycerol 3-phosphate (16:0) | cytoplasm | - | SCT1 [YBL011W] or GPT2 [YKR067W] | -
r_2332: 1-acyl-sn-glycerol-3-phosphate acyltransferase (1-16:0, 2-16:1), ER membrane | palmitoleoyl-CoA(4-) + 1-acyl-sn-glycerol 3-phosphate (16:0) -> CoA + phosphatidate (1-16:0, 2-16:1) | cytoplasm | - | ALE1 [YOR175C] | -
r_2309: glycerol-3-phosphate acyltransferase (16:1), ER membrane | 2 H+ + palmitoleoyl-CoA(4-) + glycerol 3-phosphate -> CoA + 1-acyl-sn-glycerol 3-phosphate (16:1) | cytoplasm | - | SCT1 [YBL011W] or GPT2 [YKR067W] | -
r_2334: 1-acyl-sn-glycerol-3-phosphate acyltransferase (1-16:1, 2-16:1), ER membrane | palmitoleoyl-CoA(4-) + 1-acyl-sn-glycerol 3-phosphate (16:1) -> CoA + phosphatidate (1-16:1, 2-16:1) | cytoplasm | - | ALE1 [YOR175C] | -
r_2346: PA phosphatase (1-16:1, 2-16:1), ER membrane | H2O + phosphatidate (1-16:1, 2-16:1) -> 2 H+ + phosphate + diglyceride (1-16:1, 2-16:1) | cytoplasm | - | PAH1 [YMR165C] | -
r_2370: diacylglycerol acyltransferase (1-16:1, 2-16:1, 3-16:0), ER membrane | palmitoyl-CoA + diglyceride (1-16:1, 2-16:1) -> CoA + triglyceride (1-16:1, 2-16:1, 3-16:0) | cytoplasm | - | ARE1 [YCR048W] or ARE2 [YNR019W] or DGA1 [YOR245C] | -
r_2378: diacylglycerol acyltransferase (1-16:1, 2-16:1, 3-16:1), ER membrane | palmitoleoyl-CoA(4-) + diglyceride (1-16:1, 2-16:1) -> CoA + triglyceride (1-16:1, 2-16:1, 3-16:1) | cytoplasm | - | ARE1 [YCR048W] or ARE2 [YNR019W] or DGA1 [YOR245C] | -
r_2386: diacylglycerol acyltransferase (1-16:1, 2-16:1, 3-18:0), ER membrane | stearoyl-CoA + diglyceride (1-16:1, 2-16:1) -> CoA + triglyceride (1-16:1, 2-16:1, 3-18:0) | cytoplasm | - | ARE1 [YCR048W] or ARE2 [YNR019W] or DGA1 [YOR245C] | -
r_2394: diacylglycerol acyltransferase (1-16:1, 2-16:1, 3-18:1), ER membrane | oleoyl-CoA + diglyceride (1-16:1, 2-16:1) -> CoA + triglyceride (1-16:1, 2-16:1, 3-18:1) | cytoplasm | - | ARE1 [YCR048W] or ARE2 [YNR019W] or DGA1 [YOR245C] | -
r_2310: glycerol-3-phosphate acyltransferase (18:0), ER membrane | 2 H+ + stearoyl-CoA + glycerol 3-phosphate -> CoA + 1-acyl-sn-glycerol 3-phosphate (18:0) | cytoplasm | - | GPT2 [YKR067W] | -
r_2336: 1-acyl-sn-glycerol-3-phosphate acyltransferase (1-18:0, 2-16:1), ER membrane | palmitoleoyl-CoA(4-) + 1-acyl-sn-glycerol 3-phosphate (18:0) -> CoA + phosphatidate (1-18:0, 2-16:1) | cytoplasm | - | ALE1 [YOR175C] | -
r_2348: PA phosphatase (1-18:0, 2-16:1), ER membrane | H2O + phosphatidate (1-18:0, 2-16:1) -> 2 H+ + phosphate + diglyceride (1-18:0, 2-16:1) | cytoplasm | - | PAH1 [YMR165C] | -
r_2372: diacylglycerol acyltransferase (1-18:0, 2-16:1, 3-16:0), ER membrane | palmitoyl-CoA + diglyceride (1-18:0, 2-16:1) -> CoA + triglyceride (1-18:0, 2-16:1, 3-16:0) | cytoplasm | - | ARE1 [YCR048W] or ARE2 [YNR019W] or DGA1 [YOR245C] | -
r_2380: diacylglycerol acyltransferase (1-18:0, 2-16:1, 3-16:1), ER membrane | palmitoleoyl-CoA(4-) + diglyceride (1-18:0, 2-16:1) -> CoA + triglyceride (1-18:0, 2-16:1, 3-16:1) | cytoplasm | - | ARE1 [YCR048W] or ARE2 [YNR019W] or DGA1 [YOR245C] | -
r_2388: diacylglycerol acyltransferase (1-18:0, 2-16:1, 3-18:0), ER membrane | stearoyl-CoA + diglyceride (1-18:0, 2-16:1) -> CoA + triglyceride (1-18:0, 2-16:1, 3-18:0) | cytoplasm | - | ARE1 [YCR048W] or ARE2 [YNR019W] or DGA1 [YOR245C] | -
r_2396: diacylglycerol acyltransferase (1-18:0, 2-16:1, 3-18:1), ER membrane | oleoyl-CoA + diglyceride (1-18:0, 2-16:1) -> CoA + triglyceride (1-18:0, 2-16:1, 3-18:1) | cytoplasm | - | ARE1 [YCR048W] or ARE2 [YNR019W] or DGA1 [YOR245C] | -
r_2311: glycerol-3-phosphate acyltransferase (18:1), ER membrane | 2 H+ + oleoyl-CoA + glycerol 3-phosphate -> CoA + 1-acyl-sn-glycerol 3-phosphate (18:1) | cytoplasm | - | GPT2 [YKR067W] | -
r_2338: 1-acyl-sn-glycerol-3-phosphate acyltransferase (1-18:1, 2-16:1), ER membrane | palmitoleoyl-CoA(4-) + 1-acyl-sn-glycerol 3-phosphate (18:1) -> CoA + phosphatidate (1-18:1, 2-16:1) | cytoplasm | - | ALE1 [YOR175C] | -
r_2312: dihydroxyacetone phosphate acyltransferase (16:0), ER membrane | 2 H+ + palmitoyl-CoA + dihydroxyacetone phosphate -> CoA + acylglycerone phosphate (16:0) | cytoplasm | - | SCT1 [YBL011W] or GPT2 [YKR067W] | -
r_2313: dihydroxyacetone phosphate acyltransferase (16:1), ER membrane | 2 H+ + palmitoleoyl-CoA(4-) + dihydroxyacetone phosphate -> CoA + acylglycerone phosphate (16:1) | cytoplasm | - | SCT1 [YBL011W] or GPT2 [YKR067W] | -
r_2314: dihydroxyacetone phosphate acyltransferase (18:0), ER membrane | 2 H+ + stearoyl-CoA + dihydroxyacetone phosphate -> CoA + acylglycerone phosphate (18:0) | cytoplasm | - | GPT2 [YKR067W] | -
r_2315: dihydroxyacetone phosphate acyltransferase (18:1), ER membrane | 2 H+ + oleoyl-CoA + dihydroxyacetone phosphate -> CoA + acylglycerone phosphate (18:1) | cytoplasm | - | GPT2 [YKR067W] | -
r_2316: glycerol-3-phosphate acyltransferase (16:0), lipid particle | glycerol 3-phosphate + 2 H+ + palmitoyl-CoA -> CoA + 1-acyl-sn-glycerol 3-phosphate (16:0) | cytoplasm | - | GPT2 [YKR067W] | -
r_2340: 1-acyl-sn-glycerol-3-phosphate acyltransferase (1-16:0, 2-18:1), lipid particle | oleoyl-CoA + 1-acyl-sn-glycerol 3-phosphate (16:0) -> CoA + phosphatidate (1-16:0, 2-18:1) | cytoplasm | - | SLC1 [YDL052C] or TGL4 [YKR089C] or TGL5 [YOR081C] | -
r_2317: glycerol-3-phosphate acyltransferase (16:1), lipid particle | glycerol 3-phosphate + 2 H+ + palmitoleoyl-CoA(4-) -> CoA + 1-acyl-sn-glycerol 3-phosphate (16:1) | cytoplasm | - | GPT2 [YKR067W] | -
r_2341: 1-acyl-sn-glycerol-3-phosphate acyltransferase (1-16:1, 2-18:1), lipid particle | oleoyl-CoA + 1-acyl-sn-glycerol 3-phosphate (16:1) -> CoA + phosphatidate (1-16:1, 2-18:1) | cytoplasm | - | SLC1 [YDL052C] or TGL4 [YKR089C] or TGL5 [YOR081C] | -
r_2318: glycerol-3-phosphate acyltransferase (18:0), lipid particle | glycerol 3-phosphate + 2 H+ + stearoyl-CoA -> CoA + 1-acyl-sn-glycerol 3-phosphate (18:0) | cytoplasm | - | GPT2 [YKR067W] | -
r_2342: 1-acyl-sn-glycerol-3-phosphate acyltransferase (1-18:0, 2-18:1), lipid particle | oleoyl-CoA + 1-acyl-sn-glycerol 3-phosphate (18:0) -> CoA + phosphatidate (1-18:0, 2-18:1) | cytoplasm | - | SLC1 [YDL052C] or TGL4 [YKR089C] or TGL5 [YOR081C] | -
r_2319: glycerol-3-phosphate acyltransferase (18:1), lipid particle | glycerol 3-phosphate + 2 H+ + oleoyl-CoA -> CoA + 1-acyl-sn-glycerol 3-phosphate (18:1) | cytoplasm | - | GPT2 [YKR067W] | -
r_2343: 1-acyl-sn-glycerol-3-phosphate acyltransferase (1-18:1, 2-18:1), lipid particle | oleoyl-CoA + 1-acyl-sn-glycerol 3-phosphate (18:1) -> CoA + phosphatidate (1-18:1, 2-18:1) | cytoplasm | - | SLC1 [YDL052C] or TGL4 [YKR089C] or TGL5 [YOR081C] | -
r_2320: dihydroxyacetone phosphate acyltransferase (16:0), lipid particle | dihydroxyacetone phosphate + 2 H+ + palmitoyl-CoA -> CoA + acylglycerone phosphate (16:0) | cytoplasm | - | GPT2 [YKR067W] | -
r_2321: dihydroxyacetone phosphate acyltransferase (16:1), lipid particle | dihydroxyacetone phosphate + 2 H+ + palmitoleoyl-CoA(4-) -> CoA + acylglycerone phosphate (16:1) | cytoplasm | - | GPT2 [YKR067W] | -
r_2322: dihydroxyacetone phosphate acyltransferase (18:0), lipid particle | dihydroxyacetone phosphate + 2 H+ + stearoyl-CoA -> CoA + acylglycerone phosphate (18:0) | cytoplasm | - | GPT2 [YKR067W] | -
r_2323: dihydroxyacetone phosphate acyltransferase (18:1), lipid particle | dihydroxyacetone phosphate + 2 H+ + oleoyl-CoA -> CoA + acylglycerone phosphate (18:1) | cytoplasm | - | GPT2 [YKR067W] | -
r_2368: diacylglycerol acyltransferase (1-16:0, 2-16:1, 3-16:0), ER membrane | palmitoyl-CoA + diglyceride (1-16:0, 2-16:1) -> CoA + triglyceride (1-16:0, 2-16:1, 3-16:0) | cytoplasm | - | ARE1 [YCR048W] or ARE2 [YNR019W] or DGA1 [YOR245C] | -
r_2369: diacylglycerol acyltransferase (1-16:0, 2-18:1, 3-16:0), ER membrane | palmitoyl-CoA + diglyceride (1-16:0, 2-18:1) -> CoA + triglyceride (1-16:0, 2-18:1, 3-16:0) | cytoplasm | - | ARE1 [YCR048W] or ARE2 [YNR019W] or DGA1 [YOR245C] | -
r_2371: diacylglycerol acyltransferase (1-16:1, 2-18:1, 3-16:0), ER membrane | palmitoyl-CoA + diglyceride (1-16:1, 2-18:1) -> CoA + triglyceride (1-16:1, 2-18:1, 3-16:0) | cytoplasm | - | ARE1 [YCR048W] or ARE2 [YNR019W] or DGA1 [YOR245C] | -
r_2373: diacylglycerol acyltransferase (1-18:0, 2-18:1, 3-16:0), ER membrane | palmitoyl-CoA + diglyceride (1-18:0, 2-18:1) -> CoA + triglyceride (1-18:0, 2-18:1, 3-16:0) | cytoplasm | - | ARE1 [YCR048W] or ARE2 [YNR019W] or DGA1 [YOR245C] | -
r_2374: diacylglycerol acyltransferase (1-18:1, 2-16:1, 3-16:0), ER membrane | palmitoyl-CoA + diglyceride (1-18:1, 2-16:1) -> CoA + triglyceride (1-18:1, 2-16:1, 3-16:0) | cytoplasm | - | ARE1 [YCR048W] or ARE2 [YNR019W] or DGA1 [YOR245C] | -
r_2375: diacylglycerol acyltransferase (1-18:1, 2-18:1, 3-16:0), ER membrane | palmitoyl-CoA + diglyceride (1-18:1, 2-18:1) -> CoA + triglyceride (1-18:1, 2-18:1, 3-16:0) | cytoplasm | - | ARE1 [YCR048W] or ARE2 [YNR019W] or DGA1 [YOR245C] | -
r_2376: diacylglycerol acyltransferase (1-16:0, 2-16:1, 3-16:1), ER membrane | palmitoleoyl-CoA(4-) + diglyceride (1-16:0, 2-16:1) -> CoA + triglyceride (1-16:0, 2-16:1, 3-16:1) | cytoplasm | - | ARE1 [YCR048W] or ARE2 [YNR019W] or DGA1 [YOR245C] | -
r_2377: diacylglycerol acyltransferase (1-16:0, 2-18:1, 3-16:1), ER membrane | palmitoleoyl-CoA(4-) + diglyceride (1-16:0, 2-18:1) -> CoA + triglyceride (1-16:0, 2-18:1, 3-16:1) | cytoplasm | - | ARE1 [YCR048W] or ARE2 [YNR019W] or DGA1 [YOR245C] | -
r_2379: diacylglycerol acyltransferase (1-16:1, 2-18:1, 3-16:1), ER membrane | palmitoleoyl-CoA(4-) + diglyceride (1-16:1, 2-18:1) -> CoA + triglyceride (1-16:1, 2-18:1, 3-16:1) | cytoplasm | - | ARE1 [YCR048W] or ARE2 [YNR019W] or DGA1 [YOR245C] | -
r_2381: diacylglycerol acyltransferase (1-18:0, 2-18:1, 3-16:1), ER membrane | palmitoleoyl-CoA(4-) + diglyceride (1-18:0, 2-18:1) -> CoA + triglyceride (1-18:0, 2-18:1, 3-16:1) | cytoplasm | - | ARE1 [YCR048W] or ARE2 [YNR019W] or DGA1 [YOR245C] | -
r_2382: diacylglycerol acyltransferase (1-18:1, 2-16:1, 3-16:1), ER membrane | palmitoleoyl-CoA(4-) + diglyceride (1-18:1, 2-16:1) -> CoA + triglyceride (1-18:1, 2-16:1, 3-16:1) | cytoplasm | - | ARE1 [YCR048W] or ARE2 [YNR019W] or DGA1 [YOR245C] | -
r_2383: diacylglycerol acyltransferase (1-18:1, 2-18:1, 3-16:1), ER membrane | palmitoleoyl-CoA(4-) + diglyceride (1-18:1, 2-18:1) -> CoA + triglyceride (1-18:1, 2-18:1, 3-16:1) | cytoplasm | - | ARE1 [YCR048W] or ARE2 [YNR019W] or DGA1 [YOR245C] | -
r_2384: diacylglycerol acyltransferase (1-16:0, 2-16:1, 3-18:0), ER membrane | stearoyl-CoA + diglyceride (1-16:0, 2-16:1) -> CoA + triglyceride (1-16:0, 2-16:1, 3-18:0) | cytoplasm | - | ARE1 [YCR048W] or ARE2 [YNR019W] or DGA1 [YOR245C] | -
r_2385: diacylglycerol acyltransferase (1-16:0, 2-18:1, 3-18:0), ER membrane | stearoyl-CoA + diglyceride (1-16:0, 2-18:1) -> CoA + triglyceride (1-16:0, 2-18:1, 3-18:0) | cytoplasm | - | ARE1 [YCR048W] or ARE2 [YNR019W] or DGA1 [YOR245C] | -
r_2387: diacylglycerol acyltransferase (1-16:1, 2-18:1, 3-18:0), ER membrane | stearoyl-CoA + diglyceride (1-16:1, 2-18:1) -> CoA + triglyceride (1-16:1, 2-18:1, 3-18:0) | cytoplasm | - | ARE1 [YCR048W] or ARE2 [YNR019W] or DGA1 [YOR245C] | -
r_2389: diacylglycerol acyltransferase (1-18:0, 2-18:1, 3-18:0), ER membrane | stearoyl-CoA + diglyceride (1-18:0, 2-18:1) -> CoA + triglyceride (1-18:0, 2-18:1, 3-18:0) | cytoplasm | - | ARE1 [YCR048W] or ARE2 [YNR019W] or DGA1 [YOR245C] | -
r_2390: diacylglycerol acyltransferase (1-18:1, 2-16:1, 3-18:0), ER membrane | stearoyl-CoA + diglyceride (1-18:1, 2-16:1) -> CoA + triglyceride (1-18:1, 2-16:1, 3-18:0) | cytoplasm | - | ARE1 [YCR048W] or ARE2 [YNR019W] or DGA1 [YOR245C] | -
r_2391: diacylglycerol acyltransferase (1-18:1, 2-18:1, 3-18:0), ER membrane | stearoyl-CoA + diglyceride (1-18:1, 2-18:1) -> CoA + triglyceride (1-18:1, 2-18:1, 3-18:0) | cytoplasm | - | ARE1 [YCR048W] or ARE2 [YNR019W] or DGA1 [YOR245C] | -
r_2392: diacylglycerol acyltransferase (1-16:0, 2-16:1, 3-18:1), ER membrane | oleoyl-CoA + diglyceride (1-16:0, 2-16:1) -> CoA + triglyceride (1-16:0, 2-16:1, 3-18:1) | cytoplasm | - | ARE1 [YCR048W] or ARE2 [YNR019W] or DGA1 [YOR245C] | -
r_2393: diacylglycerol acyltransferase (1-16:0, 2-18:1, 3-18:1), ER membrane | oleoyl-CoA + diglyceride (1-16:0, 2-18:1) -> CoA + triglyceride (1-16:0, 2-18:1, 3-18:1) | cytoplasm | - | ARE1 [YCR048W] or ARE2 [YNR019W] or DGA1 [YOR245C] | -
r_2395: diacylglycerol acyltransferase (1-16:1, 2-18:1, 3-18:1), ER membrane | oleoyl-CoA + diglyceride (1-16:1, 2-18:1) -> CoA + triglyceride (1-16:1, 2-18:1, 3-18:1) | cytoplasm | - | ARE1 [YCR048W] or ARE2 [YNR019W] or DGA1 [YOR245C] | -
r_2397: diacylglycerol acyltransferase (1-18:0, 2-18:1, 3-18:1), ER membrane | oleoyl-CoA + diglyceride (1-18:0, 2-18:1) -> CoA + triglyceride (1-18:0, 2-18:1, 3-18:1) | cytoplasm | - | ARE1 [YCR048W] or ARE2 [YNR019W] or DGA1 [YOR245C] | -
r_2398: diacylglycerol acyltransferase (1-18:1, 2-16:1, 3-18:1), ER membrane | oleoyl-CoA + diglyceride (1-18:1, 2-16:1) -> CoA + triglyceride (1-18:1, 2-16:1, 3-18:1) | cytoplasm | - | ARE1 [YCR048W] or ARE2 [YNR019W] or DGA1 [YOR245C] | -
r_2399: diacylglycerol acyltransferase (1-18:1, 2-18:1, 3-18:1), ER membrane | oleoyl-CoA + diglyceride (1-18:1, 2-18:1) -> CoA + triglyceride (1-18:1, 2-18:1, 3-18:1) | cytoplasm | - | ARE1 [YCR048W] or ARE2 [YNR019W] or DGA1 [YOR245C] | -
r_3244: lysoPA phosphatase (16:0), vacuolar membrane | H2O + 1-acyl-sn-glycerol 3-phosphate (16:0) -> phosphate + 2 H+ + 1-monoglyceride (16:0) | cytoplasm | - | DPP1 [YDR284C] | -
r_3245: lysoPA phosphatase (16:1), vacuolar membrane | H2O + 1-acyl-sn-glycerol 3-phosphate (16:1) -> phosphate + 2 H+ + 1-monoglyceride (16:1) | cytoplasm | - | DPP1 [YDR284C] | -
r_3246: lysoPA phosphatase (18:0), vacuolar membrane | H2O + 1-acyl-sn-glycerol 3-phosphate (18:0) -> phosphate + 2 H+ + 1-monoglyceride (18:0) | cytoplasm | - | DPP1 [YDR284C] | -
r_3247: lysoPA phosphatase (18:1), vacuolar membrane | H2O + 1-acyl-sn-glycerol 3-phosphate (18:1) -> phosphate + 2 H+ + 1-monoglyceride (18:1) | cytoplasm | - | DPP1 [YDR284C] | -
r_3264: TAG lipase (1-16:0, 2-16:1, 3-16:0), lipid particle | triglyceride (1-16:0, 2-16:1, 3-16:0) + H2O -> H+ + palmitate + diglyceride (1-16:0, 2-16:1) | cytoplasm | - | LDH1 [YBR204C] or TGL4 [YKR089C] or TGL3 [YMR313C] or TGL5 [YOR081C] or ATG15 [YCR068W] | -
r_3296: DAG lipase (1-16:0, 2-16:1), lipid particle | diglyceride (1-16:0, 2-16:1) + H2O -> H+ + palmitoleate + 1-monoglyceride (16:0) | cytoplasm | - | TGL3 [YMR313C] | -
r_3308: MAG lipase (1-16:0), lipid particle | H2O + 1-monoglyceride (16:0) -> H+ + palmitate + glycerol | cytoplasm | - | YJU3 [YKL094W] | -
r_3265: TAG lipase (1-16:0, 2-16:1, 3-16:1), lipid particle | triglyceride (1-16:0, 2-16:1, 3-16:1) + H2O -> H+ + palmitoleate + diglyceride (1-16:0, 2-16:1) | cytoplasm | - | LDH1 [YBR204C] or TGL4 [YKR089C] or TGL3 [YMR313C] or TGL5 [YOR081C] | -
r_3266: TAG lipase (1-16:0, 2-16:1, 3-18:0), lipid particle | triglyceride (1-16:0, 2-16:1, 3-18:0) + H2O -> H+ + stearate + diglyceride (1-16:0, 2-16:1) | cytoplasm | - | LDH1 [YBR204C] or TGL4 [YKR089C] or TGL3 [YMR313C] or TGL5 [YOR081C] | -
r_3267: TAG lipase (1-16:0, 2-16:1, 3-18:1), lipid particle | triglyceride (1-16:0, 2-16:1, 3-18:1) + H2O -> H+ + oleate + diglyceride (1-16:0, 2-16:1) | cytoplasm | - | LDH1 [YBR204C] or TGL4 [YKR089C] or TGL3 [YMR313C] or TGL5 [YOR081C] | -
r_3268: TAG lipase (1-16:1, 2-16:1, 3-16:0), lipid particle | triglyceride (1-16:1, 2-16:1, 3-16:0) + H2O -> H+ + palmitate + diglyceride (1-16:1, 2-16:1) | cytoplasm | - | LDH1 [YBR204C] or TGL4 [YKR089C] or TGL3 [YMR313C] or TGL5 [YOR081C] | -
r_3297: DAG lipase (1-16:1, 2-16:1), lipid particle | diglyceride (1-16:1, 2-16:1) + H2O -> H+ + palmitoleate + 1-monoglyceride (16:1) | cytoplasm | - | ATG15 [YCR068W] or TGL3 [YMR313C] | -
r_3309: MAG lipase (1-16:1), lipid particle | H2O + 1-monoglyceride (16:1) -> H+ + palmitoleate + glycerol | cytoplasm | - | YJU3 [YKL094W] | -
r_3269: TAG lipase (1-16:1, 2-16:1, 3-16:1), lipid particle | triglyceride (1-16:1, 2-16:1, 3-16:1) + H2O -> H+ + palmitoleate + diglyceride (1-16:1, 2-16:1) | cytoplasm | - | LDH1 [YBR204C] or TGL4 [YKR089C] or TGL3 [YMR313C] or TGL5 [YOR081C] | -
r_3270: TAG lipase (1-16:1, 2-16:1, 3-18:0), lipid particle | triglyceride (1-16:1, 2-16:1, 3-18:0) + H2O -> H+ + stearate + diglyceride (1-16:1, 2-16:1) | cytoplasm | - | LDH1 [YBR204C] or TGL4 [YKR089C] or TGL3 [YMR313C] or TGL5 [YOR081C] | -
r_3271: TAG lipase (1-16:1, 2-16:1, 3-18:1), lipid particle | triglyceride (1-16:1, 2-16:1, 3-18:1) + H2O -> H+ + oleate + diglyceride (1-16:1, 2-16:1) | cytoplasm | - | LDH1 [YBR204C] or TGL4 [YKR089C] or TGL3 [YMR313C] or TGL5 [YOR081C] | -
r_3272: TAG lipase (1-18:0, 2-16:1, 3-16:0), lipid particle | triglyceride (1-18:0, 2-16:1, 3-16:0) + H2O -> H+ + palmitate + diglyceride (1-18:0, 2-16:1) | cytoplasm | - | LDH1 [YBR204C] or TGL4 [YKR089C] or TGL3 [YMR313C] or TGL5 [YOR081C] | -
r_3298: DAG lipase (1-18:0, 2-16:1), lipid particle | diglyceride (1-18:0, 2-16:1) + H2O -> H+ + palmitoleate + 1-monoglyceride (18:0) | cytoplasm | - | TGL3 [YMR313C] | -
r_3310: MAG lipase (1-18:0), lipid particle | H2O + 1-monoglyceride (18:0) -> H+ + stearate + glycerol | cytoplasm | - | YJU3 [YKL094W] | -
r_3273: TAG lipase (1-18:0, 2-16:1, 3-16:1), lipid particle | triglyceride (1-18:0, 2-16:1, 3-16:1) + H2O -> H+ + palmitoleate + diglyceride (1-18:0, 2-16:1) | cytoplasm | - | LDH1 [YBR204C] or TGL4 [YKR089C] or TGL3 [YMR313C] or TGL5 [YOR081C] | -
r_3274: TAG lipase (1-18:0, 2-16:1, 3-18:0), lipid particle | triglyceride (1-18:0, 2-16:1, 3-18:0) + H2O -> H+ + stearate + diglyceride (1-18:0, 2-16:1) | cytoplasm | - | LDH1 [YBR204C] or TGL4 [YKR089C] or TGL3 [YMR313C] or TGL5 [YOR081C] | -
r_3275: TAG lipase (1-18:0, 2-16:1, 3-18:1), lipid particle | triglyceride (1-18:0, 2-16:1, 3-18:1) + H2O -> H+ + oleate + diglyceride (1-18:0, 2-16:1) | cytoplasm | - | LDH1 [YBR204C] or TGL4 [YKR089C] or TGL3 [YMR313C] or TGL5 [YOR081C] | -
r_3276: TAG lipase (1-18:1, 2-16:1, 3-16:0), lipid particle | triglyceride (1-18:1, 2-16:1, 3-16:0) + H2O -> H+ + palmitate + diglyceride (1-18:1, 2-16:1) | cytoplasm | - | LDH1 [YBR204C] or TGL4 [YKR089C] or TGL3 [YMR313C] or TGL5 [YOR081C] | -
r_3299: DAG lipase (1-18:1, 2-16:1), lipid particle | diglyceride (1-18:1, 2-16:1) + H2O -> H+ + palmitoleate + 1-monoglyceride (18:1) | cytoplasm | - | TGL3 [YMR313C] | -
r_3311: MAG lipase (1-18:1), lipid particle | H2O + 1-monoglyceride (18:1) -> H+ + oleate + glycerol | cytoplasm | - | YJU3 [YKL094W] | -
r_3277: TAG lipase (1-18:1, 2-16:1, 3-16:1), lipid particle | triglyceride (1-18:1, 2-16:1, 3-16:1) + H2O -> H+ + palmitoleate + diglyceride (1-18:1, 2-16:1) | cytoplasm | - | LDH1 [YBR204C] or TGL4 [YKR089C] or TGL3 [YMR313C] or TGL5 [YOR081C] | -
r_3278: TAG lipase (1-18:1, 2-16:1, 3-18:0), lipid particle | triglyceride (1-18:1, 2-16:1, 3-18:0) + H2O -> H+ + stearate + diglyceride (1-18:1, 2-16:1) | cytoplasm | - | LDH1 [YBR204C] or TGL4 [YKR089C] or TGL3 [YMR313C] or TGL5 [YOR081C] | -
r_3279: TAG lipase (1-18:1, 2-16:1, 3-18:1), lipid particle | triglyceride (1-18:1, 2-16:1, 3-18:1) + H2O -> H+ + oleate + diglyceride (1-18:1, 2-16:1) | cytoplasm | - | LDH1 [YBR204C] or TGL4 [YKR089C] or TGL3 [YMR313C] or TGL5 [YOR081C] | -
r_3280: TAG lipase (1-16:0, 2-18:1, 3-16:0), lipid particle | triglyceride (1-16:0, 2-18:1, 3-16:0) + H2O -> H+ + palmitate + diglyceride (1-16:0, 2-18:1) | cytoplasm | - | LDH1 [YBR204C] or TGL4 [YKR089C] or TGL3 [YMR313C] or TGL5 [YOR081C] | -
r_3300: DAG lipase (1-16:0, 2-18:1), lipid particle | diglyceride (1-16:0, 2-18:1) + H2O -> H+ + oleate + 1-monoglyceride (16:0) | cytoplasm | - | TGL3 [YMR313C] | -
r_3281: TAG lipase (1-16:0, 2-18:1, 3-16:1), lipid particle | triglyceride (1-16:0, 2-18:1, 3-16:1) + H2O -> H+ + palmitoleate + diglyceride (1-16:0, 2-18:1) | cytoplasm | - | LDH1 [YBR204C] or TGL4 [YKR089C] or TGL3 [YMR313C] or TGL5 [YOR081C] | -
r_3282: TAG lipase (1-16:0, 2-18:1, 3-18:0), lipid particle | triglyceride (1-16:0, 2-18:1, 3-18:0) + H2O -> H+ + stearate + diglyceride (1-16:0, 2-18:1) | cytoplasm | - | LDH1 [YBR204C] or TGL4 [YKR089C] or TGL3 [YMR313C] or TGL5 [YOR081C] | -
r_3283: TAG lipase (1-16:0, 2-18:1, 3-18:1), lipid particle | triglyceride (1-16:0, 2-18:1, 3-18:1) + H2O -> H+ + oleate + diglyceride (1-16:0, 2-18:1) | cytoplasm | - | LDH1 [YBR204C] or TGL4 [YKR089C] or TGL3 [YMR313C] or TGL5 [YOR081C] | -
r_3284: TAG lipase (1-16:1, 2-18:1, 3-16:0), lipid particle | triglyceride (1-16:1, 2-18:1, 3-16:0) + H2O -> H+ + palmitate + diglyceride (1-16:1, 2-18:1) | cytoplasm | - | LDH1 [YBR204C] or TGL4 [YKR089C] or TGL3 [YMR313C] or TGL5 [YOR081C] | -
r_3301: DAG lipase (1-16:1, 2-18:1), lipid particle | diglyceride (1-16:1, 2-18:1) + H2O -> H+ + oleate + 1-monoglyceride (16:1) | cytoplasm | - | TGL3 [YMR313C] | -
r_3285: TAG lipase (1-16:1, 2-18:1, 3-16:1), lipid particle | triglyceride (1-16:1, 2-18:1, 3-16:1) + H2O -> H+ + palmitoleate + diglyceride (1-16:1, 2-18:1) | cytoplasm | - | LDH1 [YBR204C] or TGL4 [YKR089C] or TGL3 [YMR313C] or TGL5 [YOR081C] | -
r_3286: TAG lipase (1-16:1, 2-18:1, 3-18:0), lipid particle | triglyceride (1-16:1, 2-18:1, 3-18:0) + H2O -> H+ + stearate + diglyceride (1-16:1, 2-18:1) | cytoplasm | - | LDH1 [YBR204C] or TGL4 [YKR089C] or TGL3 [YMR313C] or TGL5 [YOR081C] | -
r_3287: TAG lipase (1-16:1, 2-18:1, 3-18:1), lipid particle | triglyceride (1-16:1, 2-18:1, 3-18:1) + H2O -> H+ + oleate + diglyceride (1-16:1, 2-18:1) | cytoplasm | - | LDH1 [YBR204C] or TGL4 [YKR089C] or TGL3 [YMR313C] or TGL5 [YOR081C] | -
r_3288: TAG lipase (1-18:0, 2-18:1, 3-16:0), lipid particle | triglyceride (1-18:0, 2-18:1, 3-16:0) + H2O -> H+ + palmitate + diglyceride (1-18:0, 2-18:1) | cytoplasm | - | LDH1 [YBR204C] or TGL4 [YKR089C] or TGL3 [YMR313C] or TGL5 [YOR081C] | -
r_3302: DAG lipase (1-18:0, 2-18:1), lipid particle | diglyceride (1-18:0, 2-18:1) + H2O -> H+ + oleate + 1-monoglyceride (18:0) | cytoplasm | - | TGL3 [YMR313C] | -
r_3289: TAG lipase (1-18:0, 2-18:1, 3-16:1), lipid particle | triglyceride (1-18:0, 2-18:1, 3-16:1) + H2O -> H+ + palmitoleate + diglyceride (1-18:0, 2-18:1) | cytoplasm | - | LDH1 [YBR204C] or TGL4 [YKR089C] or TGL3 [YMR313C] or TGL5 [YOR081C] | -
r_3290: TAG lipase (1-18:0, 2-18:1, 3-18:0), lipid particle | triglyceride (1-18:0, 2-18:1, 3-18:0) + H2O -> H+ + stearate + diglyceride (1-18:0, 2-18:1) | cytoplasm | - | LDH1 [YBR204C] or TGL4 [YKR089C] or TGL3 [YMR313C] or TGL5 [YOR081C] | -
r_3291: TAG lipase (1-18:0, 2-18:1, 3-18:1), lipid particle | triglyceride (1-18:0, 2-18:1, 3-18:1) + H2O -> H+ + oleate + diglyceride (1-18:0, 2-18:1) | cytoplasm | - | LDH1 [YBR204C] or TGL4 [YKR089C] or TGL3 [YMR313C] or TGL5 [YOR081C] | -
r_3292: TAG lipase (1-18:1, 2-18:1, 3-16:0), lipid particle | triglyceride (1-18:1, 2-18:1, 3-16:0) + H2O -> H+ + palmitate + diglyceride (1-18:1, 2-18:1) | cytoplasm | - | LDH1 [YBR204C] or TGL4 [YKR089C] or TGL3 [YMR313C] or TGL5 [YOR081C] | -
r_3303: DAG lipase (1-18:1, 2-18:1), lipid particle | diglyceride (1-18:1, 2-18:1) + H2O -> H+ + oleate + 1-monoglyceride (18:1) | cytoplasm | - | TGL3 [YMR313C] | -
r_3293: TAG lipase (1-18:1, 2-18:1, 3-16:1), lipid particle | triglyceride (1-18:1, 2-18:1, 3-16:1) + H2O -> H+ + palmitoleate + diglyceride (1-18:1, 2-18:1) | cytoplasm | - | LDH1 [YBR204C] or TGL4 [YKR089C] or TGL3 [YMR313C] or TGL5 [YOR081C] | -
r_3294: TAG lipase (1-18:1, 2-18:1, 3-18:0), lipid particle | triglyceride (1-18:1, 2-18:1, 3-18:0) + H2O -> H+ + stearate + diglyceride (1-18:1, 2-18:1) | cytoplasm | - | LDH1 [YBR204C] or TGL4 [YKR089C] or TGL3 [YMR313C] or TGL5 [YOR081C] | -
r_3295: TAG lipase (1-18:1, 2-18:1, 3-18:1), lipid particle | triglyceride (1-18:1, 2-18:1, 3-18:1) + H2O -> H+ + oleate + diglyceride (1-18:1, 2-18:1) | cytoplasm | - | LDH1 [YBR204C] or TGL4 [YKR089C] or TGL3 [YMR313C] or TGL5 [YOR081C] | -
r_3312: lysoPE (1-16:0) oleoyl-CoA acyltransferase, lipid particle | oleoyl-CoA + 1-acylglycerophosphoethanolamine (16:0) -> CoA + phosphatidylethanolamine (1-16:0, 2-18:1) | cytoplasm | - | TGL3 [YMR313C] | -
r_3313: lysoPE (1-16:1) oleoyl-CoA acyltransferase, lipid particle | oleoyl-CoA + 1-acylglycerophosphoethanolamine (16:1) -> CoA + phosphatidylethanolamine (1-16:1, 2-18:1) | cytoplasm | - | TGL3 [YMR313C] | -
r_3314: lysoPE (1-18:0) oleoyl-CoA acyltransferase, lipid particle | oleoyl-CoA + 1-acylglycerophosphoethanolamine (18:0) -> CoA + phosphatidylethanolamine (1-18:0, 2-18:1) | cytoplasm | - | TGL3 [YMR313C] | -
r_3315: lysoPE (1-18:1) oleoyl-CoA acyltransferase, lipid particle | oleoyl-CoA + 1-acylglycerophosphoethanolamine (18:1) -> CoA + phosphatidylethanolamine (1-18:1, 2-18:1) | cytoplasm | - | TGL3 [YMR313C] | -
r_3332: PA kinase (1-16:0, 2-16:1), Golgi membrane | phosphatidate (1-16:0, 2-16:1) + H+ + ATP <-> ADP + 1,2-diacylglycerol 3-diphosphate (1-16:0, 2-16:1) | cytoplasm | - | - | -
r_3333: PA kinase (1-16:1, 2-16:1), Golgi membrane | phosphatidate (1-16:1, 2-16:1) + H+ + ATP <-> ADP + 1,2-diacylglycerol 3-diphosphate (1-16:1, 2-16:1) | cytoplasm | - | - | -
r_3334: PA kinase (1-18:0, 2-16:1), Golgi membrane | phosphatidate (1-18:0, 2-16:1) + H+ + ATP <-> ADP + 1,2-diacylglycerol 3-diphosphate (1-18:0, 2-16:1) | cytoplasm | - | - | -
r_3335: PA kinase (1-18:1, 2-16:1), Golgi membrane | phosphatidate (1-18:1, 2-16:1) + H+ + ATP <-> ADP + 1,2-diacylglycerol 3-diphosphate (1-18:1, 2-16:1) | cytoplasm | - | - | -
r_3336: PA kinase (1-16:0, 2-18:1), Golgi membrane | phosphatidate (1-16:0, 2-18:1) + H+ + ATP <-> ADP + 1,2-diacylglycerol 3-diphosphate (1-16:0, 2-18:1) | cytoplasm | - | - | -
r_3337: PA kinase (1-16:1, 2-18:1), Golgi membrane | phosphatidate (1-16:1, 2-18:1) + H+ + ATP <-> ADP + 1,2-diacylglycerol 3-diphosphate (1-16:1, 2-18:1) | cytoplasm | - | - | -
r_3338: PA kinase (1-18:0, 2-18:1), Golgi membrane | phosphatidate (1-18:0, 2-18:1) + H+ + ATP <-> ADP + 1,2-diacylglycerol 3-diphosphate (1-18:0, 2-18:1) | cytoplasm | - | - | -
r_3339: PA kinase (1-18:1, 2-18:1), Golgi membrane | phosphatidate (1-18:1, 2-18:1) + H+ + ATP <-> ADP + 1,2-diacylglycerol 3-diphosphate (1-18:1, 2-18:1) | cytoplasm | - | - | -
r_4342: Glycerol-2-phosphate phosphohydrolase | H2O + glycerol 2-phosphate(2-) -> glycerol + phosphate | cytoplasm | - | - | -
r_4435: glycerol-1-phosphate phosphohydrolase | H2O + glycerol 1-phosphate -> glycerol + phosphate | cytoplasm | - | GPP1 [YIL053W] or GPP2 [YER062C] | -
r_2352: PA phosphatase (1-16:0, 2-16:1), vacuolar membrane | phosphatidate (1-16:0, 2-16:1) + H2O -> phosphate + diglyceride (1-16:0, 2-16:1) + 2 H+ | cytoplasm | - | DPP1 [YDR284C] | -
r_2353: PA phosphatase (1-16:0, 2-18:1), vacuolar membrane | H2O + phosphatidate (1-16:0, 2-18:1) -> phosphate + diglyceride (1-16:0, 2-18:1) + 2 H+ | cytoplasm | - | DPP1 [YDR284C] | -
r_2354: PA phosphatase (1-16:1, 2-16:1), vacuolar membrane | H2O + phosphatidate (1-16:1, 2-16:1) -> phosphate + diglyceride (1-16:1, 2-16:1) + 2 H+ | cytoplasm | - | DPP1 [YDR284C] | -
r_2355: PA phosphatase (1-16:1, 2-18:1), vacuolar membrane | H2O + phosphatidate (1-16:1, 2-18:1) -> phosphate + diglyceride (1-16:1, 2-18:1) + 2 H+ | cytoplasm | - | DPP1 [YDR284C] | -
r_2356: PA phosphatase (1-18:0, 2-16:1), vacuolar membrane | H2O + phosphatidate (1-18:0, 2-16:1) -> phosphate + diglyceride (1-18:0, 2-16:1) + 2 H+ | cytoplasm | - | DPP1 [YDR284C] | -
r_2357: PA phosphatase (1-18:0, 2-18:1), vacuolar membrane | H2O + phosphatidate (1-18:0, 2-18:1) -> phosphate + diglyceride (1-18:0, 2-18:1) + 2 H+ | cytoplasm | - | DPP1 [YDR284C] | -
r_2358: PA phosphatase (1-18:1, 2-16:1), vacuolar membrane | H2O + phosphatidate (1-18:1, 2-16:1) -> phosphate + diglyceride (1-18:1, 2-16:1) + 2 H+ | cytoplasm | - | DPP1 [YDR284C] | -
r_2359: PA phosphatase (1-18:1, 2-18:1), vacuolar membrane | H2O + phosphatidate (1-18:1, 2-18:1) -> phosphate + diglyceride (1-18:1, 2-18:1) + 2 H+ | cytoplasm | - | DPP1 [YDR284C] | -
r_3224: DGPP phosphatase (1-16:0, 2-16:1), vacuolar membrane | H2O + 1,2-diacylglycerol 3-diphosphate (1-16:0, 2-16:1) -> phosphatidate (1-16:0, 2-16:1) + phosphate + 2 H+ | cytoplasm | - | DPP1 [YDR284C] | -
r_3340: PA kinase (1-16:0, 2-16:1), vacuolar membrane | phosphatidate (1-16:0, 2-16:1) + H+ + ATP <-> ADP + 1,2-diacylglycerol 3-diphosphate (1-16:0, 2-16:1) | cytoplasm | - | - | -
r_3225: DGPP phosphatase (1-16:1, 2-16:1), vacuolar membrane | H2O + 1,2-diacylglycerol 3-diphosphate (1-16:1, 2-16:1) -> phosphate + phosphatidate (1-16:1, 2-16:1) + 2 H+ | cytoplasm | - | DPP1 [YDR284C] | -
r_3341: PA kinase (1-16:1, 2-16:1), vacuolar membrane | phosphatidate (1-16:1, 2-16:1) + H+ + ATP <-> ADP + 1,2-diacylglycerol 3-diphosphate (1-16:1, 2-16:1) | cytoplasm | - | - | -
r_3226: DGPP phosphatase (1-18:0, 2-16:1), vacuolar membrane | H2O + 1,2-diacylglycerol 3-diphosphate (1-18:0, 2-16:1) -> phosphate + phosphatidate (1-18:0, 2-16:1) + 2 H+ | cytoplasm | - | DPP1 [YDR284C] | -
r_3342: PA kinase (1-18:0, 2-16:1), vacuolar membrane | phosphatidate (1-18:0, 2-16:1) + H+ + ATP <-> ADP + 1,2-diacylglycerol 3-diphosphate (1-18:0, 2-16:1) | cytoplasm | - | - | -
r_3227: DGPP phosphatase (1-18:1, 2-16:1), vacuolar membrane | H2O + 1,2-diacylglycerol 3-diphosphate (1-18:1, 2-16:1) -> phosphate + phosphatidate (1-18:1, 2-16:1) + 2 H+ | cytoplasm | - | DPP1 [YDR284C] | -
r_3343: PA kinase (1-18:1, 2-16:1), vacuolar membrane | phosphatidate (1-18:1, 2-16:1) + H+ + ATP <-> ADP + 1,2-diacylglycerol 3-diphosphate (1-18:1, 2-16:1) | cytoplasm | - | - | -
r_3228: DGPP phosphatase (1-16:0, 2-18:1), vacuolar membrane | H2O + 1,2-diacylglycerol 3-diphosphate (1-16:0, 2-18:1) -> phosphate + phosphatidate (1-16:0, 2-18:1) + 2 H+ | cytoplasm | - | DPP1 [YDR284C] | -
r_3344: PA kinase (1-16:0, 2-18:1), vacuolar membrane | phosphatidate (1-16:0, 2-18:1) + H+ + ATP <-> ADP + 1,2-diacylglycerol 3-diphosphate (1-16:0, 2-18:1) | cytoplasm | - | - | -
r_3229: DGPP phosphatase (1-16:1, 2-18:1), vacuolar membrane | H2O + 1,2-diacylglycerol 3-diphosphate (1-16:1, 2-18:1) -> phosphate + phosphatidate (1-16:1, 2-18:1) + 2 H+ | cytoplasm | - | DPP1 [YDR284C] | -
r_3345: PA kinase (1-16:1, 2-18:1), vacuolar membrane | phosphatidate (1-16:1, 2-18:1) + H+ + ATP <-> ADP + 1,2-diacylglycerol 3-diphosphate (1-16:1, 2-18:1) | cytoplasm | - | - | -
r_3230: DGPP phosphatase (1-18:0, 2-18:1), vacuolar membrane | H2O + 1,2-diacylglycerol 3-diphosphate (1-18:0, 2-18:1) -> phosphate + phosphatidate (1-18:0, 2-18:1) + 2 H+ | cytoplasm | - | DPP1 [YDR284C] | -
r_3346: PA kinase (1-18:0, 2-18:1), vacuolar membrane | phosphatidate (1-18:0, 2-18:1) + H+ + ATP <-> ADP + 1,2-diacylglycerol 3-diphosphate (1-18:0, 2-18:1) | cytoplasm | - | - | -
r_3231: DGPP phosphatase (1-18:1, 2-18:1), vacuolar membrane | H2O + 1,2-diacylglycerol 3-diphosphate (1-18:1, 2-18:1) -> phosphate + phosphatidate (1-18:1, 2-18:1) + 2 H+ | cytoplasm | - | DPP1 [YDR284C] | -
r_3347: PA kinase (1-18:1, 2-18:1), vacuolar membrane | phosphatidate (1-18:1, 2-18:1) + H+ + ATP <-> ADP + 1,2-diacylglycerol 3-diphosphate (1-18:1, 2-18:1) | cytoplasm | - | - | -

Genes: YPR1, GRE3, DAK2, DAK1, GPP2, GPP1, SCT1, GPT2, ALE1, SLC1, TGL4, TGL5, PAH1, DPP1, ARE1, ARE2, DGA1, LDH1, TGL3, ATG15, YJU3